# D-Amino acid metabolism - Endosymbiont of Rhynchophorus ferrugineus
KEGG pathway eor00470
Organism: Endosymbiont of Rhynchophorus ferrugineus (Prokaryotes > Bacteria > other Gammaproteobacteria > Nardonella)
Projected from a reference pathway through KEGG orthologs, so not all of it need apply to this organism.
Only part of this genome's gene assignments is listed here.
Class: Metabolism > Metabolism of other amino acids

[Reactions]
- D-Glutamate => UDP-N-acetylmuramoyl-L-alanyl-D-glutamate. ATP + UDP-N-acetylmuramoyl-L-alanine + D-Glutamate <=> ADP + Orthophosphate + UDP-N-acetylmuramoyl-L-alanyl-D-glutamate (R02783, EC 6.3.2.9). Catalysed by UDP-N-acetylmuramoylalanine--D-glutamate ligase: murD (NARRFE1_00150).
